Transport in an organism or community that the file does not name (part 1 of 5)
Subsystem of community_NP (SophiaSantos/DesignOptimizationMicrobialCommunities), a genome-scale metabolic model of an organism or community that the file does not name. It holds 591 reactions.
The model file names no subsystems; reactions are grouped by the subsystem or pathway that their identifiers have in BiGG, VMH, KEGG or MetaCyc, so a group may be only a fragment of its pathway.

reaction | equation | compartment | EC | gene rule | PMID
EX_thr__L__dra_damyloliticus: Drain to L-Threonine (damyloliticus) | L-Threonine (damyloliticus) [extracellular (damyloliticus)] <-> L-Threonine (pool) [common pool] | several | - | - | -
EX_thr__L__dra_paerophilum: Drain to L-Threonine (paerophilum) | L-Threonine (paerophilum) [extracellular (paerophilum)] <-> L-Threonine (pool) [common pool] | several | - | - | -
EX_thr__L__dra_tadornatus: Drain to L-Threonine (tadornatus) | L-Threonine (tadornatus) [extracellular (tadornatus)] <-> L-Threonine (pool) [common pool] | several | - | - | -
TO1000033_CYTMEM__cytmem_damyloliticus: 1.0 Glycine (extr) + 1.0 H+ (extr) => 1.0 Glycine (cytop) + 1.0 H+ (cytop) (damyloliticus) | H+ (damyloliticus) [extracellular (damyloliticus)] + Glycine (damyloliticus) [extracellular (damyloliticus)] -> Glycine (damyloliticus) [cytoplasmic (damyloliticus)] + H+ (damyloliticus) [cytoplasmic (damyloliticus)] | several | - | - | -
quinol_cytochrome_c_reductase__cytop_damyloliticus: Ubiquinol (cytop) + 4 H+ (cytop) + Ferricytochrome c (cytop) => Ubiquinone (cytop) + 6 H+ (pmf_) + Ferrocytochrome c (cytop) (damyloliticus) | Ubiquinol (damyloliticus) [cytoplasmic (damyloliticus)] + Ferricytochrome c (damyloliticus) [cytoplasmic (damyloliticus)] + 4 H+ (damyloliticus) [cytoplasmic (damyloliticus)] -> Ferrocytochrome c (damyloliticus) [cytoplasmic (damyloliticus)] + 6 H+ (damyloliticus) [PMF (damyloliticus)] + Ubiquinone (damyloliticus) [cytoplasmic (damyloliticus)] | several | - | - | -
R00081a__cytop_damyloliticus: Sulfur (cytop) + 6 H+ (cytop) + 4 Ferrocytochrome c (cytop) => 4 H+ (pmf_) + 4 Ferricytochrome c (cytop) + Hydrogen sulfide (cytop) (damyloliticus) | 4 Ferrocytochrome c (damyloliticus) [cytoplasmic (damyloliticus)] + 6 H+ (damyloliticus) [cytoplasmic (damyloliticus)] + Sulfur (damyloliticus) [cytoplasmic (damyloliticus)] -> 4 Ferricytochrome c (damyloliticus) [cytoplasmic (damyloliticus)] + 4 H+ (damyloliticus) [PMF (damyloliticus)] + Hydrogen sulfide (damyloliticus) [cytoplasmic (damyloliticus)] | several | - | - | -
TR0000283_CYTMEM__cytmem_damyloliticus: Hydrogen sulfide (extr) <=> Hydrogen sulfide (cytop) (damyloliticus) | Hydrogen sulfide (damyloliticus) [extracellular (damyloliticus)] <-> Hydrogen sulfide (damyloliticus) [cytoplasmic (damyloliticus)] | several | - | - | -
ATP_synthase__cytop_damyloliticus: Orthophosphate (cytop) + ADP (cytop) + 6 H+ (pmf_) <=> ATP (cytop) + H2O (cytop) + 6 H+ (cytop) (damyloliticus) | ADP (damyloliticus) [cytoplasmic (damyloliticus)] + 6 H+ (damyloliticus) [PMF (damyloliticus)] + Orthophosphate (damyloliticus) [cytoplasmic (damyloliticus)] <-> ATP (damyloliticus) [cytoplasmic (damyloliticus)] + H2O (damyloliticus) [cytoplasmic (damyloliticus)] + 6 H+ (damyloliticus) [cytoplasmic (damyloliticus)] | several | - | - | -
TR0000080_CYTMEM__cytmem_damyloliticus: H+ (extr) <=> H+ (cytop) (damyloliticus) | H+ (damyloliticus) [extracellular (damyloliticus)] <-> H+ (damyloliticus) [cytoplasmic (damyloliticus)] | several | - | - | -
NADH_dehydrogenase__cytop_damyloliticus: NADH (cytop) + Ubiquinone (cytop) + 4 H+ (cytop) => NAD+ (cytop) + Ubiquinol (cytop) + 3 H+ (pmf_) (damyloliticus) | NADH (damyloliticus) [cytoplasmic (damyloliticus)] + Ubiquinone (damyloliticus) [cytoplasmic (damyloliticus)] + 4 H+ (damyloliticus) [cytoplasmic (damyloliticus)] -> Ubiquinol (damyloliticus) [cytoplasmic (damyloliticus)] + 3 H+ (damyloliticus) [PMF (damyloliticus)] + NAD+ (damyloliticus) [cytoplasmic (damyloliticus)] | several | - | - | -
EX_h__dra_damyloliticus: Drain to H+ (damyloliticus) | H+ (damyloliticus) [extracellular (damyloliticus)] <-> H+ (pool) [common pool] | several | - | - | -
EX_h__dra_paerophilum: Drain to H+ (paerophilum) | H+ (paerophilum) [extracellular (paerophilum)] <-> H+ (pool) [common pool] | several | - | - | -
EX_h__dra_tadornatus: Drain to H+ (tadornatus) | H+ (tadornatus) [extracellular (tadornatus)] <-> H+ (pool) [common pool] | several | - | - | -
EX_h__dra_tscotoductus: Drain to H+ (tscotoductus) | H+ (tscotoductus) [extracellular (tscotoductus)] <-> H+ (pool) [common pool] | several | - | - | -
EX_s__dra_damyloliticus: Drain to Sulfur (damyloliticus) | Sulfur (damyloliticus) [extracellular (damyloliticus)] <-> Sulfur (pool) [common pool] | several | - | - | -
EX_s__dra_tscotoductus: Drain to Sulfur (tscotoductus) | Sulfur (tscotoductus) [extracellular (tscotoductus)] <-> Sulfur (pool) [common pool] | several | - | - | -
e_Biomass__cytop_damyloliticus: 0.1 e-Cofactor + 0.034 e-DNA + 0.61 e-Protein + 0.227 e-RNA + 0.1 e-Carbohydrate + 0.1 e-Lipid => 1 e-Biomass (damyloliticus) | 0.1 e-Carbohydrate (damyloliticus) [cytoplasmic (damyloliticus)] + 0.227 e-RNA (damyloliticus) [cytoplasmic (damyloliticus)] + 0.1 e-Lipid (damyloliticus) [cytoplasmic (damyloliticus)] + 0.1 e-Cofactor (damyloliticus) [cytoplasmic (damyloliticus)] + 0.034 e-DNA (damyloliticus) [cytoplasmic (damyloliticus)] + 0.61 e-Protein (damyloliticus) [cytoplasmic (damyloliticus)] -> e-Biomass (damyloliticus) [cytoplasmic (damyloliticus)] + Framed biomass (damyloliticus) [common pool] | several | - | - | -
TO0000033_CYTMEM__cytmem_damyloliticus: 1.0 Glycine (extr) => 1.0 Glycine (cytop) (damyloliticus) | Glycine (damyloliticus) [extracellular (damyloliticus)] -> Glycine (damyloliticus) [cytoplasmic (damyloliticus)] | several | - | - | -
TO0000119_CYTMEM__cytmem_damyloliticus: 1.0 L-Histidine (extr) => 1.0 L-Histidine (cytop) (damyloliticus) | L-Histidine (damyloliticus) [extracellular (damyloliticus)] -> L-Histidine (damyloliticus) [cytoplasmic (damyloliticus)] | several | - | - | -
EX_h2o__dra_damyloliticus: Drain to H2O (damyloliticus) | H2O (damyloliticus) [extracellular (damyloliticus)] <-> H2O (pool) [common pool] | several | - | - | -
TO0000035_CYTMEM__cytmem_damyloliticus: 1.0 L-Alanine (extr) => 1.0 L-Alanine (cytop) (damyloliticus) | L-Alanine (damyloliticus) [extracellular (damyloliticus)] -> L-Alanine (damyloliticus) [cytoplasmic (damyloliticus)] | several | - | - | -
TO0000065_CYTMEM__cytmem_damyloliticus: 1.0 L-Tryptophan (extr) => 1.0 L-Tryptophan (cytop) (damyloliticus) | L-Tryptophan (damyloliticus) [extracellular (damyloliticus)] -> L-Tryptophan (damyloliticus) [cytoplasmic (damyloliticus)] | several | - | - | -
EX_leu__L__dra_damyloliticus: Drain to L-Leucine (damyloliticus) | L-Leucine (damyloliticus) [extracellular (damyloliticus)] <-> L-Leucine (pool) [common pool] | several | - | - | -
EX_leu__L__dra_paerophilum: Drain to L-Leucine (paerophilum) | L-Leucine (paerophilum) [extracellular (paerophilum)] <-> L-Leucine (pool) [common pool] | several | - | - | -
EX_leu__L__dra_tadornatus: Drain to L-Leucine (tadornatus) | L-Leucine (tadornatus) [extracellular (tadornatus)] <-> L-Leucine (pool) [common pool] | several | - | - | -
TO0000041_CYTMEM__cytmem_damyloliticus: 1.0 L-Aspartate (extr) => 1.0 L-Aspartate (cytop) (damyloliticus) | L-Aspartate (damyloliticus) [extracellular (damyloliticus)] -> L-Aspartate (damyloliticus) [cytoplasmic (damyloliticus)] | several | - | - | -
EX_asp__L__dra_damyloliticus: Drain to L-Aspartate (damyloliticus) | L-Aspartate (damyloliticus) [extracellular (damyloliticus)] <-> L-Aspartate (pool) [common pool] | several | - | - | -
EX_asp__L__dra_paerophilum: Drain to L-Aspartate (paerophilum) | L-Aspartate (paerophilum) [extracellular (paerophilum)] <-> L-Aspartate (pool) [common pool] | several | - | - | -
EX_asp__L__dra_tadornatus: Drain to L-Aspartate (tadornatus) | L-Aspartate (tadornatus) [extracellular (tadornatus)] <-> L-Aspartate (pool) [common pool] | several | - | - | -
EX_asn__L__dra_damyloliticus: Drain to L-Asparagine (damyloliticus) | L-Asparagine (damyloliticus) [extracellular (damyloliticus)] <-> L-Asparagine (pool) [common pool] | several | - | - | -
EX_asn__L__dra_paerophilum: Drain to L-Asparagine (paerophilum) | L-Asparagine (paerophilum) [extracellular (paerophilum)] <-> L-Asparagine (pool) [common pool] | several | - | - | -
EX_asn__L__dra_tadornatus: Drain to L-Asparagine (tadornatus) | L-Asparagine (tadornatus) [extracellular (tadornatus)] <-> L-Asparagine (pool) [common pool] | several | - | - | -
TR0000001_CYTMEM__cytmem_damyloliticus: H2O (extr) <=> H2O (cytop) (damyloliticus) | H2O (damyloliticus) [extracellular (damyloliticus)] <-> H2O (damyloliticus) [cytoplasmic (damyloliticus)] | several | - | - | -
EX_glu__L__dra_damyloliticus: Drain to L-Glutamate (damyloliticus) | L-Glutamate (damyloliticus) [extracellular (damyloliticus)] <-> L-Glutamate (pool) [common pool] | several | - | - | -
EX_glu__L__dra_paerophilum: Drain to L-Glutamate (paerophilum) | L-Glutamate (paerophilum) [extracellular (paerophilum)] <-> L-Glutamate (pool) [common pool] | several | - | - | -
EX_glu__L__dra_tadornatus: Drain to L-Glutamate (tadornatus) | L-Glutamate (tadornatus) [extracellular (tadornatus)] <-> L-Glutamate (pool) [common pool] | several | - | - | -
EX_glu__L__dra_tscotoductus: Drain to L-Glutamate (tscotoductus) | L-Glutamate (tscotoductus) [extracellular (tscotoductus)] <-> L-Glutamate (pool) [common pool] | several | - | - | -
TR0011746_CYTMEM__cytmem_damyloliticus: 1.0 Cellulose (extr) <=> 1.0 Cellulose (cytop) (damyloliticus) | Cellulose (damyloliticus) [extracellular (damyloliticus)] <-> Cellulose (damyloliticus) [cytoplasmic (damyloliticus)] | several | - | - | -
EX_phe__L__dra_damyloliticus: Drain to L-Phenylalanine (damyloliticus) | L-Phenylalanine (damyloliticus) [extracellular (damyloliticus)] <-> L-Phenylalanine (pool) [common pool] | several | - | - | -
EX_phe__L__dra_paerophilum: Drain to L-Phenylalanine (paerophilum) | L-Phenylalanine (paerophilum) [extracellular (paerophilum)] <-> L-Phenylalanine (pool) [common pool] | several | - | - | -
EX_phe__L__dra_tadornatus: Drain to L-Phenylalanine (tadornatus) | L-Phenylalanine (tadornatus) [extracellular (tadornatus)] <-> L-Phenylalanine (pool) [common pool] | several | - | - | -
TR0000087_CYTMEM__cytmem_damyloliticus: Sulfur (extr) <=> Sulfur (cytop) (damyloliticus) | Sulfur (damyloliticus) [extracellular (damyloliticus)] <-> Sulfur (damyloliticus) [cytoplasmic (damyloliticus)] | several | - | - | -
EX_trp__L__dra_damyloliticus: Drain to L-Tryptophan (damyloliticus) | L-Tryptophan (damyloliticus) [extracellular (damyloliticus)] <-> L-Tryptophan (pool) [common pool] | several | - | - | -
EX_trp__L__dra_paerophilum: Drain to L-Tryptophan (paerophilum) | L-Tryptophan (paerophilum) [extracellular (paerophilum)] <-> L-Tryptophan (pool) [common pool] | several | - | - | -
EX_trp__L__dra_tadornatus: Drain to L-Tryptophan (tadornatus) | L-Tryptophan (tadornatus) [extracellular (tadornatus)] <-> L-Tryptophan (pool) [common pool] | several | - | - | -
TR0000255_CYTMEM__cytmem_damyloliticus: Riboflavin (extr) <=> Riboflavin (cytop) (damyloliticus) | Riboflavin (damyloliticus) [extracellular (damyloliticus)] <-> Riboflavin (damyloliticus) [cytoplasmic (damyloliticus)] | several | - | - | -
EX_gln__L__dra_damyloliticus: Drain to L-Glutamine (damyloliticus) | L-Glutamine (damyloliticus) [extracellular (damyloliticus)] <-> L-Glutamine (pool) [common pool] | several | - | - | -
EX_gln__L__dra_paerophilum: Drain to L-Glutamine (paerophilum) | L-Glutamine (paerophilum) [extracellular (paerophilum)] <-> L-Glutamine (pool) [common pool] | several | - | - | -
EX_gln__L__dra_tadornatus: Drain to L-Glutamine (tadornatus) | L-Glutamine (tadornatus) [extracellular (tadornatus)] <-> L-Glutamine (pool) [common pool] | several | - | - | -
EX_gln__L__dra_tscotoductus: Drain to L-Glutamine (tscotoductus) | L-Glutamine (tscotoductus) [extracellular (tscotoductus)] <-> L-Glutamine (pool) [common pool] | several | - | - | -
TO0000161_CYTMEM__cytmem_damyloliticus: 1.0 L-Threonine (extr) => 1.0 L-Threonine (cytop) (damyloliticus) | L-Threonine (damyloliticus) [extracellular (damyloliticus)] -> L-Threonine (damyloliticus) [cytoplasmic (damyloliticus)] | several | - | - | -
TO0000054_CYTMEM__cytmem_damyloliticus: 1.0 L-Serine (extr) => 1.0 L-Serine (cytop) (damyloliticus) | L-Serine (damyloliticus) [extracellular (damyloliticus)] -> L-Serine (damyloliticus) [cytoplasmic (damyloliticus)] | several | - | - | -
TR0000253_CYTMEM__cytmem_damyloliticus: Nicotinate (extr) <=> Nicotinate (cytop) (damyloliticus) | Nicotinate (damyloliticus) [extracellular (damyloliticus)] <-> Nicotinate (damyloliticus) [cytoplasmic (damyloliticus)] | several | - | - | -
TO0000084_CYTMEM__cytmem_damyloliticus: 1.0 L-Cysteine (extr) => 1.0 L-Cysteine (cytop) (damyloliticus) | L-Cysteine (damyloliticus) [extracellular (damyloliticus)] -> L-Cysteine (damyloliticus) [cytoplasmic (damyloliticus)] | several | - | - | -
EX_ile__L__dra_damyloliticus: Drain to L-Isoleucine (damyloliticus) | L-Isoleucine (damyloliticus) [extracellular (damyloliticus)] <-> L-Isoleucine (pool) [common pool] | several | - | - | -
EX_ile__L__dra_paerophilum: Drain to L-Isoleucine (paerophilum) | L-Isoleucine (paerophilum) [extracellular (paerophilum)] <-> L-Isoleucine (pool) [common pool] | several | - | - | -
EX_ile__L__dra_tadornatus: Drain to L-Isoleucine (tadornatus) | L-Isoleucine (tadornatus) [extracellular (tadornatus)] <-> L-Isoleucine (pool) [common pool] | several | - | - | -
EX_glc__aD__dra_damyloliticus: Drain to alpha-D-Glucose (damyloliticus) | alpha-D-Glucose (damyloliticus) [extracellular (damyloliticus)] <-> alpha-D-Glucose (pool) [common pool] | several | - | - | -
EX_glc__aD__dra_paerophilum: Drain to alpha-D-Glucose (paerophilum) | alpha-D-Glucose (paerophilum) [extracellular (paerophilum)] <-> alpha-D-Glucose (pool) [common pool] | several | - | - | -
EX_glc__aD__dra_tadornatus: Drain to alpha-D-Glucose (tadornatus) | alpha-D-Glucose (tadornatus) [extracellular (tadornatus)] <-> alpha-D-Glucose (pool) [common pool] | several | - | - | -
EX_glc__aD__dra_tscotoductus: Drain to alpha-D-Glucose (tscotoductus) | alpha-D-Glucose (tscotoductus) [extracellular (tscotoductus)] <-> alpha-D-Glucose (pool) [common pool] | several | - | - | -
TO0000039_CYTMEM__cytmem_damyloliticus: 1.0 L-Lysine (extr) => 1.0 L-Lysine (cytop) (damyloliticus) | L-Lysine (damyloliticus) [extracellular (damyloliticus)] -> L-Lysine (damyloliticus) [cytoplasmic (damyloliticus)] | several | - | - | -
TR0000014_CYTMEM__cytmem_damyloliticus: Ammonia (extr) <=> Ammonia (cytop) (damyloliticus) | Ammonia (damyloliticus) [extracellular (damyloliticus)] <-> Ammonia (damyloliticus) [cytoplasmic (damyloliticus)] | several | - | - | -
TO1000035_CYTMEM__cytmem_damyloliticus: 1.0 L-Alanine (extr) + 1.0 H+ (extr) => 1.0 L-Alanine (cytop) + 1.0 H+ (cytop) (damyloliticus) | L-Alanine (damyloliticus) [extracellular (damyloliticus)] + H+ (damyloliticus) [extracellular (damyloliticus)] -> L-Alanine (damyloliticus) [cytoplasmic (damyloliticus)] + H+ (damyloliticus) [cytoplasmic (damyloliticus)] | several | - | - | -
TO0000069_CYTMEM__cytmem_damyloliticus: 1.0 L-Tyrosine (extr) => 1.0 L-Tyrosine (cytop) (damyloliticus) | L-Tyrosine (damyloliticus) [extracellular (damyloliticus)] -> L-Tyrosine (damyloliticus) [cytoplasmic (damyloliticus)] | several | - | - | -
TO0000129_CYTMEM__cytmem_damyloliticus: 1.0 L-Proline (extr) => 1.0 L-Proline (cytop) (damyloliticus) | L-Proline (damyloliticus) [extracellular (damyloliticus)] -> L-Proline (damyloliticus) [cytoplasmic (damyloliticus)] | several | - | - | -
EX_ala__L__dra_damyloliticus: Drain to L-Alanine (damyloliticus) | L-Alanine (damyloliticus) [extracellular (damyloliticus)] <-> L-Alanine (pool) [common pool] | several | - | - | -
EX_ala__L__dra_paerophilum: Drain to L-Alanine (paerophilum) | L-Alanine (paerophilum) [extracellular (paerophilum)] <-> L-Alanine (pool) [common pool] | several | - | - | -
EX_ala__L__dra_tadornatus: Drain to L-Alanine (tadornatus) | L-Alanine (tadornatus) [extracellular (tadornatus)] <-> L-Alanine (pool) [common pool] | several | - | - | -
EX_ala__L__dra_tscotoductus: Drain to L-Alanine (tscotoductus) | L-Alanine (tscotoductus) [extracellular (tscotoductus)] <-> L-Alanine (pool) [common pool] | several | - | - | -
TO0000107_CYTMEM__cytmem_damyloliticus: 1.0 L-Leucine (extr) => 1.0 L-Leucine (cytop) (damyloliticus) | L-Leucine (damyloliticus) [extracellular (damyloliticus)] -> L-Leucine (damyloliticus) [cytoplasmic (damyloliticus)] | several | - | - | -
TO1900015_CYTMEM__cytmem_damyloliticus: 1.0 L-Aspartate (extr) + 4.0 H+ (extr) => 1.0 L-Aspartate (cytop) + 4.0 H+ (cytop) (damyloliticus) | L-Aspartate (damyloliticus) [extracellular (damyloliticus)] + 4 H+ (damyloliticus) [extracellular (damyloliticus)] -> L-Aspartate (damyloliticus) [cytoplasmic (damyloliticus)] + 4 H+ (damyloliticus) [cytoplasmic (damyloliticus)] | several | - | - | -
EX_C00760__dra_damyloliticus: Drain to Cellulose (damyloliticus) | Cellulose (damyloliticus) [extracellular (damyloliticus)] <-> Cellulose (pool) [common pool] | several | - | - | -
EX_C00760__dra_tadornatus: Drain to Cellulose (tadornatus) | Cellulose (tadornatus) [extracellular (tadornatus)] <-> Cellulose (pool) [common pool] | several | - | - | -
EX_co2__dra_damyloliticus: Drain to CO2 (damyloliticus) | CO2 (damyloliticus) [extracellular (damyloliticus)] <-> CO2 (pool) [common pool] | several | - | - | -
EX_ser__L__dra_damyloliticus: Drain to L-Serine (damyloliticus) | L-Serine (damyloliticus) [extracellular (damyloliticus)] <-> L-Serine (pool) [common pool] | several | - | - | -
EX_ser__L__dra_paerophilum: Drain to L-Serine (paerophilum) | L-Serine (paerophilum) [extracellular (paerophilum)] <-> L-Serine (pool) [common pool] | several | - | - | -
EX_ser__L__dra_tadornatus: Drain to L-Serine (tadornatus) | L-Serine (tadornatus) [extracellular (tadornatus)] <-> L-Serine (pool) [common pool] | several | - | - | -
TR0000095_CYTMEM__cytmem_damyloliticus: D-Fructose (extr) <=> D-Fructose (cytop) (damyloliticus) | D-Fructose (damyloliticus) [extracellular (damyloliticus)] <-> D-Fructose (damyloliticus) [cytoplasmic (damyloliticus)] | several | - | - | -
EX_h2s__dra_damyloliticus: Drain to Hydrogen sulfide (damyloliticus) | Hydrogen sulfide (damyloliticus) [extracellular (damyloliticus)] <-> Hydrogen sulfide (pool) [common pool] | several | - | - | -
EX_h2s__dra_paerophilum: Drain to Hydrogen sulfide (paerophilum) | Hydrogen sulfide (paerophilum) [extracellular (paerophilum)] <-> Hydrogen sulfide (pool) [common pool] | several | - | - | -
EX_h2s__dra_tadornatus: Drain to Hydrogen sulfide (tadornatus) | Hydrogen sulfide (tadornatus) [extracellular (tadornatus)] <-> Hydrogen sulfide (pool) [common pool] | several | - | - | -
EX_h2s__dra_tscotoductus: Drain to Hydrogen sulfide (tscotoductus) | Hydrogen sulfide (tscotoductus) [extracellular (tscotoductus)] <-> Hydrogen sulfide (pool) [common pool] | several | - | - | -
EX_cys__L__dra_damyloliticus: Drain to L-Cysteine (damyloliticus) | L-Cysteine (damyloliticus) [extracellular (damyloliticus)] <-> L-Cysteine (pool) [common pool] | several | - | - | -
EX_cys__L__dra_paerophilum: Drain to L-Cysteine (paerophilum) | L-Cysteine (paerophilum) [extracellular (paerophilum)] <-> L-Cysteine (pool) [common pool] | several | - | - | -
EX_cys__L__dra_tadornatus: Drain to L-Cysteine (tadornatus) | L-Cysteine (tadornatus) [extracellular (tadornatus)] <-> L-Cysteine (pool) [common pool] | several | - | - | -
TR0000267_CYTMEM__cytmem_damyloliticus: alpha-D-Glucose (extr) <=> alpha-D-Glucose (cytop) (damyloliticus) | alpha-D-Glucose (damyloliticus) [extracellular (damyloliticus)] <-> alpha-D-Glucose (damyloliticus) [cytoplasmic (damyloliticus)] | several | - | - | -
EX_pro__L__dra_damyloliticus: Drain to L-Proline (damyloliticus) | L-Proline (damyloliticus) [extracellular (damyloliticus)] <-> L-Proline (pool) [common pool] | several | - | - | -
EX_pro__L__dra_paerophilum: Drain to L-Proline (paerophilum) | L-Proline (paerophilum) [extracellular (paerophilum)] <-> L-Proline (pool) [common pool] | several | - | - | -
EX_pro__L__dra_tadornatus: Drain to L-Proline (tadornatus) | L-Proline (tadornatus) [extracellular (tadornatus)] <-> L-Proline (pool) [common pool] | several | - | - | -
EX_pro__L__dra_tscotoductus: Drain to L-Proline (tscotoductus) | L-Proline (tscotoductus) [extracellular (tscotoductus)] <-> L-Proline (pool) [common pool] | several | - | - | -
EX_met__L__dra_damyloliticus: Drain to L-Methionine (damyloliticus) | L-Methionine (damyloliticus) [extracellular (damyloliticus)] <-> L-Methionine (pool) [common pool] | several | - | - | -
EX_met__L__dra_paerophilum: Drain to L-Methionine (paerophilum) | L-Methionine (paerophilum) [extracellular (paerophilum)] <-> L-Methionine (pool) [common pool] | several | - | - | -
EX_met__L__dra_tadornatus: Drain to L-Methionine (tadornatus) | L-Methionine (tadornatus) [extracellular (tadornatus)] <-> L-Methionine (pool) [common pool] | several | - | - | -
TO0000023_CYTMEM__cytmem_damyloliticus: 1.0 L-Glutamate (extr) => 1.0 L-Glutamate (cytop) (damyloliticus) | L-Glutamate (damyloliticus) [extracellular (damyloliticus)] -> L-Glutamate (damyloliticus) [cytoplasmic (damyloliticus)] | several | - | - | -
TO0000053_CYTMEM__cytmem_damyloliticus: 1.0 L-Glutamine (extr) => 1.0 L-Glutamine (cytop) (damyloliticus) | L-Glutamine (damyloliticus) [extracellular (damyloliticus)] -> L-Glutamine (damyloliticus) [cytoplasmic (damyloliticus)] | several | - | - | -
EX_tyr__L__dra_damyloliticus: Drain to L-Tyrosine (damyloliticus) | L-Tyrosine (damyloliticus) [extracellular (damyloliticus)] <-> L-Tyrosine (pool) [common pool] | several | - | - | -
EX_tyr__L__dra_paerophilum: Drain to L-Tyrosine (paerophilum) | L-Tyrosine (paerophilum) [extracellular (paerophilum)] <-> L-Tyrosine (pool) [common pool] | several | - | - | -
EX_tyr__L__dra_tadornatus: Drain to L-Tyrosine (tadornatus) | L-Tyrosine (tadornatus) [extracellular (tadornatus)] <-> L-Tyrosine (pool) [common pool] | several | - | - | -
EX_ribflv__dra_damyloliticus: Drain to Riboflavin (damyloliticus) | Riboflavin (damyloliticus) [extracellular (damyloliticus)] <-> Riboflavin (pool) [common pool] | several | - | - | -
EX_ribflv__dra_tadornatus: Drain to Riboflavin (tadornatus) | Riboflavin (tadornatus) [extracellular (tadornatus)] <-> Riboflavin (pool) [common pool] | several | - | - | -
EX_ribflv__dra_tscotoductus: Drain to Riboflavin (tscotoductus) | Riboflavin (tscotoductus) [extracellular (tscotoductus)] <-> Riboflavin (pool) [common pool] | several | - | - | -
EX_nh4__dra_damyloliticus: Drain to Ammonia (damyloliticus) | Ammonia (damyloliticus) [extracellular (damyloliticus)] <-> Ammonia (pool) [common pool] | several | - | - | -
EX_nh4__dra_paerophilum: Drain to Ammonia (paerophilum) | Ammonia (paerophilum) [extracellular (paerophilum)] <-> Ammonia (pool) [common pool] | several | - | - | -
EX_nh4__dra_tadornatus: Drain to Ammonia (tadornatus) | Ammonia (tadornatus) [extracellular (tadornatus)] <-> Ammonia (pool) [common pool] | several | - | - | -
EX_nh4__dra_tscotoductus: Drain to Ammonia (tscotoductus) | Ammonia (tscotoductus) [extracellular (tscotoductus)] <-> Ammonia (pool) [common pool] | several | - | - | -
EX_arg__L__dra_damyloliticus: Drain to L-Arginine (damyloliticus) | L-Arginine (damyloliticus) [extracellular (damyloliticus)] <-> L-Arginine (pool) [common pool] | several | - | - | -
EX_arg__L__dra_paerophilum: Drain to L-Arginine (paerophilum) | L-Arginine (paerophilum) [extracellular (paerophilum)] <-> L-Arginine (pool) [common pool] | several | - | - | -
EX_arg__L__dra_tadornatus: Drain to L-Arginine (tadornatus) | L-Arginine (tadornatus) [extracellular (tadornatus)] <-> L-Arginine (pool) [common pool] | several | - | - | -
TO0000132_CYTMEM__cytmem_damyloliticus: 1.0 L-Asparagine (extr) => 1.0 L-Asparagine (cytop) (damyloliticus) | L-Asparagine (damyloliticus) [extracellular (damyloliticus)] -> L-Asparagine (damyloliticus) [cytoplasmic (damyloliticus)] | several | - | - | -
TR0000504_CYTMEM__cytmem_damyloliticus: Folate (extr) <=> Folate (cytop) (damyloliticus) | Folate (damyloliticus) [extracellular (damyloliticus)] <-> Folate (damyloliticus) [cytoplasmic (damyloliticus)] | several | - | - | -
TO0000060_CYTMEM__cytmem_damyloliticus: 1.0 L-Methionine (extr) => 1.0 L-Methionine (cytop) (damyloliticus) | L-Methionine (damyloliticus) [extracellular (damyloliticus)] -> L-Methionine (damyloliticus) [cytoplasmic (damyloliticus)] | several | - | - | -
TO0000322_CYTMEM__cytmem_damyloliticus: 1.0 L-Isoleucine (extr) => 1.0 L-Isoleucine (cytop) (damyloliticus) | L-Isoleucine (damyloliticus) [extracellular (damyloliticus)] -> L-Isoleucine (damyloliticus) [cytoplasmic (damyloliticus)] | several | - | - | -
TR0000009_CYTMEM__cytmem_damyloliticus: Orthophosphate (extr) <=> Orthophosphate (cytop) (damyloliticus) | Orthophosphate (damyloliticus) [extracellular (damyloliticus)] <-> Orthophosphate (damyloliticus) [cytoplasmic (damyloliticus)] | several | - | - | -
EX_nac__dra_damyloliticus: Drain to Nicotinate (damyloliticus) | Nicotinate (damyloliticus) [extracellular (damyloliticus)] <-> Nicotinate (pool) [common pool] | several | - | - | -
EX_nac__dra_tadornatus: Drain to Nicotinate (tadornatus) | Nicotinate (tadornatus) [extracellular (tadornatus)] <-> Nicotinate (pool) [common pool] | several | - | - | -
EX_nac__dra_tscotoductus: Drain to Nicotinate (tscotoductus) | Nicotinate (tscotoductus) [extracellular (tscotoductus)] <-> Nicotinate (pool) [common pool] | several | - | - | -
TO1000053_CYTMEM__cytmem_damyloliticus: 1.0 L-Glutamine (extr) + 1.0 H+ (extr) => 1.0 H+ (cytop) + 1.0 L-Glutamine (cytop) (damyloliticus) | L-Glutamine (damyloliticus) [extracellular (damyloliticus)] + H+ (damyloliticus) [extracellular (damyloliticus)] -> L-Glutamine (damyloliticus) [cytoplasmic (damyloliticus)] + H+ (damyloliticus) [cytoplasmic (damyloliticus)] | several | - | - | -
EX_gly__dra_damyloliticus: Drain to Glycine (damyloliticus) | Glycine (damyloliticus) [extracellular (damyloliticus)] <-> Glycine (pool) [common pool] | several | - | - | -
EX_gly__dra_paerophilum: Drain to Glycine (paerophilum) | Glycine (paerophilum) [extracellular (paerophilum)] <-> Glycine (pool) [common pool] | several | - | - | -
EX_gly__dra_tadornatus: Drain to Glycine (tadornatus) | Glycine (tadornatus) [extracellular (tadornatus)] <-> Glycine (pool) [common pool] | several | - | - | -
EX_gly__dra_tscotoductus: Drain to Glycine (tscotoductus) | Glycine (tscotoductus) [extracellular (tscotoductus)] <-> Glycine (pool) [common pool] | several | - | - | -
EX_fol__dra_damyloliticus: Drain to Folate (damyloliticus) | Folate (damyloliticus) [extracellular (damyloliticus)] <-> Folate (pool) [common pool] | several | - | - | -
EX_fol__dra_paerophilum: Drain to Folate (paerophilum) | Folate (paerophilum) [extracellular (paerophilum)] <-> Folate (pool) [common pool] | several | - | - | -
EX_fol__dra_tadornatus: Drain to Folate (tadornatus) | Folate (tadornatus) [extracellular (tadornatus)] <-> Folate (pool) [common pool] | several | - | - | -
TR0000011_CYTMEM__cytmem_damyloliticus: CO2 (extr) <=> CO2 (cytop) (damyloliticus) | CO2 (damyloliticus) [extracellular (damyloliticus)] <-> CO2 (damyloliticus) [cytoplasmic (damyloliticus)] | several | - | - | -
TO1900014_CYTMEM__cytmem_damyloliticus: 1.0 L-Glutamate (extr) + 4.0 H+ (extr) => 1.0 L-Glutamate (cytop) + 4.0 H+ (cytop) (damyloliticus) | L-Glutamate (damyloliticus) [extracellular (damyloliticus)] + 4 H+ (damyloliticus) [extracellular (damyloliticus)] -> L-Glutamate (damyloliticus) [cytoplasmic (damyloliticus)] + 4 H+ (damyloliticus) [cytoplasmic (damyloliticus)] | several | - | - | -
EX_fru__dra_damyloliticus: Drain to D-Fructose (damyloliticus) | D-Fructose (damyloliticus) [extracellular (damyloliticus)] <-> D-Fructose (pool) [common pool] | several | - | - | -
EX_fru__dra_tscotoductus: Drain to D-Fructose (tscotoductus) | D-Fructose (tscotoductus) [extracellular (tscotoductus)] <-> D-Fructose (pool) [common pool] | several | - | - | -
TO0000051_CYTMEM__cytmem_damyloliticus: 1.0 L-Arginine (extr) => 1.0 L-Arginine (cytop) (damyloliticus) | L-Arginine (damyloliticus) [extracellular (damyloliticus)] -> L-Arginine (damyloliticus) [cytoplasmic (damyloliticus)] | several | - | - | -
EX_his__L__dra_damyloliticus: Drain to L-Histidine (damyloliticus) | L-Histidine (damyloliticus) [extracellular (damyloliticus)] <-> L-Histidine (pool) [common pool] | several | - | - | -
EX_his__L__dra_paerophilum: Drain to L-Histidine (paerophilum) | L-Histidine (paerophilum) [extracellular (paerophilum)] <-> L-Histidine (pool) [common pool] | several | - | - | -
EX_his__L__dra_tadornatus: Drain to L-Histidine (tadornatus) | L-Histidine (tadornatus) [extracellular (tadornatus)] <-> L-Histidine (pool) [common pool] | several | - | - | -
TO0000066_CYTMEM__cytmem_damyloliticus: 1.0 L-Phenylalanine (extr) => 1.0 L-Phenylalanine (cytop) (damyloliticus) | L-Phenylalanine (damyloliticus) [extracellular (damyloliticus)] -> L-Phenylalanine (damyloliticus) [cytoplasmic (damyloliticus)] | several | - | - | -
TO0000156_CYTMEM__cytmem_damyloliticus: 1.0 L-Valine (extr) => 1.0 L-Valine (cytop) (damyloliticus) | L-Valine (damyloliticus) [extracellular (damyloliticus)] -> L-Valine (damyloliticus) [cytoplasmic (damyloliticus)] | several | - | - | -
EX_lys__L__dra_damyloliticus: Drain to L-Lysine (damyloliticus) | L-Lysine (damyloliticus) [extracellular (damyloliticus)] <-> L-Lysine (pool) [common pool] | several | - | - | -
EX_lys__L__dra_paerophilum: Drain to L-Lysine (paerophilum) | L-Lysine (paerophilum) [extracellular (paerophilum)] <-> L-Lysine (pool) [common pool] | several | - | - | -
EX_lys__L__dra_tadornatus: Drain to L-Lysine (tadornatus) | L-Lysine (tadornatus) [extracellular (tadornatus)] <-> L-Lysine (pool) [common pool] | several | - | - | -
EX_val__L__dra_damyloliticus: Drain to L-Valine (damyloliticus) | L-Valine (damyloliticus) [extracellular (damyloliticus)] <-> L-Valine (pool) [common pool] | several | - | - | -
EX_val__L__dra_paerophilum: Drain to L-Valine (paerophilum) | L-Valine (paerophilum) [extracellular (paerophilum)] <-> L-Valine (pool) [common pool] | several | - | - | -
EX_val__L__dra_tadornatus: Drain to L-Valine (tadornatus) | L-Valine (tadornatus) [extracellular (tadornatus)] <-> L-Valine (pool) [common pool] | several | - | - | -
EX_pi__dra_damyloliticus: Drain to Orthophosphate (damyloliticus) | Orthophosphate (damyloliticus) [extracellular (damyloliticus)] <-> Orthophosphate (pool) [common pool] | several | - | - | -
EX_pi__dra_paerophilum: Drain to Orthophosphate (paerophilum) | Orthophosphate (paerophilum) [extracellular (paerophilum)] <-> Orthophosphate (pool) [common pool] | several | - | - | -
EX_pi__dra_tadornatus: Drain to Orthophosphate (tadornatus) | Orthophosphate (tadornatus) [extracellular (tadornatus)] <-> Orthophosphate (pool) [common pool] | several | - | - | -
EX_pi__dra_tscotoductus: Drain to Orthophosphate (tscotoductus) | Orthophosphate (tscotoductus) [extracellular (tscotoductus)] <-> Orthophosphate (pool) [common pool] | several | - | - | -
TO0000153_CYTMEM__cytmem_paerophilum: Nicotinamide (extr) => Nicotinamide (cytop) (paerophilum) | Nicotinamide (paerophilum) [extracellular (paerophilum)] -> Nicotinamide (paerophilum) [cytoplasmic (paerophilum)] | several | - | - | -
EX_ppi__dra_paerophilum: Drain to Diphosphate (paerophilum) | Diphosphate (paerophilum) [extracellular (paerophilum)] <-> Diphosphate (pool) [common pool] | several | - | - | -
EX_ppi__dra_tscotoductus: Drain to Diphosphate (tscotoductus) | Diphosphate (tscotoductus) [extracellular (tscotoductus)] <-> Diphosphate (pool) [common pool] | several | - | - | -
TO0000504_CYTMEM__cytmem_paerophilum: Folate (extr) <=> Folate (cytop) (paerophilum) | Folate (paerophilum) [extracellular (paerophilum)] <-> Folate (paerophilum) [cytoplasmic (paerophilum)] | several | - | - | -
EX_h2__dra_paerophilum: Drain to Hydrogen (paerophilum) | Hydrogen (paerophilum) [extracellular (paerophilum)] <-> Hydrogen (pool) [common pool] | several | - | - | -
EX_h2o__dra_paerophilum: Drain to H2O (paerophilum) | H2O (paerophilum) [extracellular (paerophilum)] <-> H2O (pool) [common pool] | several | - | - | -